KBase model GCF_000166395.1: Fatty acid biosynthesis
Organism: Leadbetterella byssophila DSM 17132
28 reactions and 28 genes.
The model file names no subsystems; reactions are grouped by the subsystem or pathway that their identifiers have in BiGG, VMH, KEGG or MetaCyc, so a group may be only a fragment of its pathway.

1. biotin-carboxyl-carrier-protein:carbon-dioxide ligase (ADP-forming) (rxn06672_c0), EC 6.3.4.14
   ATP + H2CO3 + Holo-[carboxylase] <=> ADP + Phosphate + H+ + Carboxybiotin-carboxyl-carrier protein  (cytosol)
   Genes: LBYS_RS08415 and LBYS_RS08410

2. Dodecanoyl-[acyl-carrier protein]:malonyl-CoA C-acyltransferase(decarboxylating, oxoacyl- and enoyl-reducing) (rxn05324_c0), EC 1.3.1.9, 2.3.1.86
   NADH + 2 H+ + (2E)-Dodecenoyl-[acp] => NAD + Dodecanoyl-ACP  (cytosol)
   Genes: LBYS_RS10760

3. dodecanoyl-[acyl-carrier-protein]:malonyl-[acyl-carrier-protein] C-acyltransferase (decarboxylating) (rxn05345_c0), EC 2.3.1.179, 2.3.1.180, 2.3.1.41
   Dodecanoyl-ACP + Malonyl-acyl-carrierprotein- => CO2 + 3-oxotetradecanoyl-acp + ACP  (cytosol)
   Genes: (LBYS_RS11790 and LBYS_RS08395 and LBYS_RS07445 and LBYS_RS05815 and LBYS_RS07460 and LBYS_RS13915) or LBYS_RS07340

4. (3R)-3-Hydroxytetradecanoyl-[acyl-carrier-protein]:NADP+ oxidoreductase (rxn05342_c0), EC 1.1.1.100, 2.3.1.85, 2.3.1.86
   NADP + HMA <=> NADPH + 3-oxotetradecanoyl-acp  (cytosol)
   Genes: LBYS_RS11595 and LBYS_RS15375 and LBYS_RS07335 and LBYS_RS09910 and LBYS_RS07455 and LBYS_RS13935 and LBYS_RS12205 and LBYS_RS00935 and LBYS_RS01035 and LBYS_RS07810 and LBYS_RS09970 and LBYS_RS04965 and LBYS_RS07440 and LBYS_RS00945 and LBYS_RS06770

5. [Acyl-carrier-protein] acetyltransferase (rxn05458_c0)
   CoA + H+ + hexadecanoyl-acp <=> Palmitoyl-CoA + ACP  (cytosol)
   Genes: LBYS_RS12440

6. Malonyl-CoA:[acyl-carrier-protein] S-malonyltransferase (rxn05465_c0), EC 2.3.1.39, 2.3.1.85, 2.3.1.86
   H+ + Malonyl-CoA + ACP <=> CoA + Malonyl-acyl-carrierprotein-  (cytosol)
   Genes: LBYS_RS12440

7. butyryl-[acyl-carrier protein]:malonyl-[acyl-carrier-protein] C-acyltransferase (decarboxylating) (rxn05346_c0), EC 2.3.1.179, 2.3.1.180, 2.3.1.41
   Butyryl-ACP + Malonyl-acyl-carrierprotein- => CO2 + 3-Oxohexanoyl-[acp] + ACP  (cytosol)
   Genes: (LBYS_RS11790 and LBYS_RS07445 and LBYS_RS08395 and LBYS_RS05815 and LBYS_RS07460 and LBYS_RS13915) or LBYS_RS07340

8. (3R)-3-Hydroxyhexanoyl-[acyl-carrier-protein]:NADP+ oxidoreductase (rxn05337_c0), EC 1.1.1.100, 2.3.1.85, 2.3.1.86
   NADP + D-3-Hydroxyhexanoyl-[acp] <=> NADPH + 3-Oxohexanoyl-[acp]  (cytosol)
   Genes: LBYS_RS11595 and LBYS_RS15375 and LBYS_RS09910 and LBYS_RS07335 and LBYS_RS07455 and LBYS_RS13935 and LBYS_RS12205 and LBYS_RS01035 and LBYS_RS00935 and LBYS_RS07810 and LBYS_RS09970 and LBYS_RS04965 and LBYS_RS07440 and LBYS_RS00945 and LBYS_RS06770

9. acetyl-CoA:[acyl-carrier-protein] S-acetyltransferase (rxn05349_c0), EC 2.3.1.179, 2.3.1.180, 2.3.1.38
   Acetyl-CoA + ACP <=> CoA + Acetyl-ACP  (cytosol)
   Genes: LBYS_RS11790 and LBYS_RS07445 and LBYS_RS08395 and LBYS_RS05815 and LBYS_RS07460 and LBYS_RS13915

10. Acyl-[acyl-carrier-protein]:malonyl-[acyl-carrier-protein] C-acyltransferase (decarboxylating) (rxn05347_c0), EC 2.3.1.179, 2.3.1.180, 2.3.1.41
   Malonyl-acyl-carrierprotein- + Acetyl-ACP => CO2 + Acetoacetyl-ACP + ACP  (cytosol)
   Genes: (LBYS_RS11790 and LBYS_RS07445 and LBYS_RS08395 and LBYS_RS05815 and LBYS_RS07460 and LBYS_RS13915) or LBYS_RS07340

11. (3R)-3-Hydroxybutanoyl-[acyl-carrier protein]:NADP+ oxidoreductase (rxn05339_c0), EC 1.1.1.100, 2.3.1.85, 2.3.1.86
   NADP + (R)-3-Hydroxybutanoyl-[acyl-carrier protein] <=> NADPH + Acetoacetyl-ACP  (cytosol)
   Genes: LBYS_RS11595 and LBYS_RS09910 and LBYS_RS06770 and LBYS_RS15375 and LBYS_RS07455 and LBYS_RS13935 and LBYS_RS12205 and LBYS_RS09970 and LBYS_RS01035 and LBYS_RS07810 and LBYS_RS00935 and LBYS_RS04965 and LBYS_RS07440 and LBYS_RS00945 and LBYS_RS07335

12. hexanoyl-[acyl-carrier protein]:malonyl-[acyl-carrier-protein] C-acyltransferase (decarboxylating) (rxn05350_c0), EC 2.3.1.179, 2.3.1.180, 2.3.1.41
   H+ + Hexanoyl-ACP + Malonyl-acyl-carrierprotein- => CO2 + 3-oxooctanoyl-acp + ACP  (cytosol)
   Genes: (LBYS_RS11790 and LBYS_RS07445 and LBYS_RS08395 and LBYS_RS05815 and LBYS_RS07460 and LBYS_RS13915) or LBYS_RS07340

13. (3R)-3-Hydroxyoctanoyl-[acyl-carrier-protein]:NADP+ oxidoreductase (rxn05341_c0), EC 1.1.1.100, 2.3.1.85, 2.3.1.86
   NADP + (R)-3-Hydroxyoctanoyl-[acyl-carrier protein] <=> NADPH + H+ + 3-oxooctanoyl-acp  (cytosol)
   Genes: LBYS_RS11595 and LBYS_RS15375 and LBYS_RS09910 and LBYS_RS06770 and LBYS_RS13935 and LBYS_RS07455 and LBYS_RS12205 and LBYS_RS01035 and LBYS_RS00935 and LBYS_RS07810 and LBYS_RS09970 and LBYS_RS04965 and LBYS_RS07440 and LBYS_RS00945 and LBYS_RS07335

14. Decanoyl-[acyl-carrier protein]:malonyl-[acyl-carrier-protein] C-acyltransferase (decarboxylating) (rxn05348_c0), EC 2.3.1.179, 2.3.1.180, 2.3.1.41
   Decanoyl-ACP + Malonyl-acyl-carrierprotein- => CO2 + 3-oxododecanoyl-acp + ACP  (cytosol)
   Genes: (LBYS_RS11790 and LBYS_RS07445 and LBYS_RS08395 and LBYS_RS05815 and LBYS_RS07460 and LBYS_RS13915) or LBYS_RS07340

15. (3R)-3-Hydroxydodecanoyl-[acyl-carrier-protein]:NADP+ oxidoreductase (rxn05340_c0), EC 1.1.1.100, 2.3.1.85, 2.3.1.86
   NADP + D-3-Hydroxydodecanoyl-[acp] <=> NADPH + 3-oxododecanoyl-acp  (cytosol)
   Genes: LBYS_RS11595 and LBYS_RS09910 and LBYS_RS06770 and LBYS_RS15375 and LBYS_RS13935 and LBYS_RS07455 and LBYS_RS12205 and LBYS_RS09970 and LBYS_RS00935 and LBYS_RS07810 and LBYS_RS01035 and LBYS_RS04965 and LBYS_RS07440 and LBYS_RS00945 and LBYS_RS07335

16. Tetradecanoyl-[acyl-carrier protein]:malonyl-[acyl-carrier-protein] C-acyltransferase (decarboxylating) (rxn05344_c0), EC 2.3.1.179, 2.3.1.180, 2.3.1.41
   Myristoyl-ACP + Malonyl-acyl-carrierprotein- => CO2 + 3-oxohexadecanoyl-acp + ACP  (cytosol)
   Genes: (LBYS_RS11790 and LBYS_RS07445 and LBYS_RS08395 and LBYS_RS05815 and LBYS_RS07460 and LBYS_RS13915) or LBYS_RS07340

17. (3R)-3-Hydroxypalmitoyl-[acyl-carrier-protein]:NADP+ oxidoreductase (rxn05336_c0), EC 1.1.1.100, 2.3.1.85, 2.3.1.86
   NADP + R-3-hydroxypalmitoyl-acyl-carrierprotein- <=> NADPH + 3-oxohexadecanoyl-acp  (cytosol)
   Genes: LBYS_RS11595 and LBYS_RS09910 and LBYS_RS06770 and LBYS_RS15375 and LBYS_RS13935 and LBYS_RS07455 and LBYS_RS12205 and LBYS_RS09970 and LBYS_RS00935 and LBYS_RS01035 and LBYS_RS07810 and LBYS_RS04965 and LBYS_RS07440 and LBYS_RS00945 and LBYS_RS07335

18. Octanoyl-[acyl-carrier protein]:malonyl-[acyl-carrier-protein] C-acyltransferase (decarboxylating) (rxn05343_c0), EC 2.3.1.179, 2.3.1.180, 2.3.1.41
   Octanoyl-ACP + Malonyl-acyl-carrierprotein- => CO2 + 3-oxodecanoyl-acp + ACP  (cytosol)
   Genes: (LBYS_RS11790 and LBYS_RS08395 and LBYS_RS07445 and LBYS_RS05815 and LBYS_RS07460 and LBYS_RS13915) or LBYS_RS07340

19. (3R)-3-Hydroxydecanoyl-[acyl-carrier-protein]:NADP+ oxidoreductase (rxn05338_c0), EC 1.1.1.100, 2.3.1.85, 2.3.1.86
   NADP + (R)-3-Hydroxydecanoyl-[acyl-carrier protein] <=> NADPH + H+ + 3-oxodecanoyl-acp  (cytosol)
   Genes: LBYS_RS11595 and LBYS_RS15375 and LBYS_RS09910 and LBYS_RS07335 and LBYS_RS07455 and LBYS_RS13935 and LBYS_RS12205 and LBYS_RS01035 and LBYS_RS00935 and LBYS_RS07810 and LBYS_RS09970 and LBYS_RS04965 and LBYS_RS07440 and LBYS_RS00945 and LBYS_RS06770

20. Decanoyl-[acyl-carrier protein]:malonyl-CoA C-acyltransferase(decarboxylating, oxoacyl- and enoyl-reducing) (rxn05327_c0), EC 1.3.1.9, 2.3.1.86
   NADH + 2 H+ + (2E)-Decenoyl-[acp] => NAD + Decanoyl-ACP  (cytosol)
   Genes: LBYS_RS10760

21. Butyryl-[acyl-carrier protein]:malonyl-CoA C-acyltransferase(decarboxylating, oxoacyl- and enoyl-reducing) (rxn05322_c0), EC 1.3.1.9, 2.3.1.86
   NADH + 2 H+ + But-2-enoyl-[acyl-carrier protein] => NAD + Butyryl-ACP  (cytosol)
   Genes: LBYS_RS10760

22. rxn07579 (rxn07579_c0), EC 1.3.1.-, 1.3.1.9
   NADH + H+ + (2E)-Octadecenoyl-[acp] <=> NAD + Stearoyl-[acyl-carrier protein]  (cytosol)
   Genes: LBYS_RS10760

23. fatty-acid--CoA ligase (hexadecenoate), peroxisomal (rxn09450_c0)
   ATP + CoA + hexadecenoate => PPi + AMP + Hexadecenoyl-CoA  (cytosol)
   Genes: LBYS_RS10330 and LBYS_RS08765

24. Octanoyl-[acyl-carrier protein]:malonyl-CoA C-acyltransferase(decarboxylating, oxoacyl- and enoyl-reducing) (rxn05325_c0), EC 1.3.1.9, 2.3.1.86
   NADH + H+ + (2E)-Octenoyl-[acp] => NAD + Octanoyl-ACP  (cytosol)
   Genes: LBYS_RS10760

25. Palmitate:CoA ligase (AMP-forming) (rxn00947_c0), EC 6.2.1.3
   ATP + CoA + Palmitate => PPi + AMP + H+ + Palmitoyl-CoA  (cytosol)
   Genes: LBYS_RS10330 and LBYS_RS08765

26. Hexadecanoyl-[acyl-carrier protein]:malonyl-CoA C-acyltransferase(decarboxylating, oxoacyl- and enoyl-reducing) (rxn05328_c0), EC 1.3.1.9, 2.3.1.86
   NADH + H+ + (2E)-Hexadecenoyl-[acp] => NAD + hexadecanoyl-acp  (cytosol)
   Genes: LBYS_RS10760

27. Tetradecanoyl-[acyl-carrier protein]:malonyl-CoA C-acyltransferase(decarboxylating, oxoacyl- and enoyl-reducing) (rxn05323_c0), EC 1.3.1.9, 2.3.1.86
   NADH + 2 H+ + (2E)-Tetradecenoyl-[acp] => NAD + Myristoyl-ACP  (cytosol)
   Genes: LBYS_RS10760

28. Hexanoyl-[acyl-carrier protein]:malonyl-CoA C-acyltransferase(decarboxylating, oxoacyl- and enoyl-reducing) (rxn05326_c0), EC 1.3.1.9, 2.3.1.86
   NADH + H+ + (2E)-Hexenoyl-[acp] => NAD + Hexanoyl-ACP  (cytosol)
   Genes: LBYS_RS10760